# C5-Branched dibasic acid metabolism - Deinococcus sp. D7000
KEGG pathway deid00660
Organism: Deinococcus sp. D7000 (Prokaryotes > Bacteria > Deinococcota > Deinococcus)
The steps and any description are KEGG's general ones. This genome's genes are matched to them by orthology.
Only part of this genome's gene assignments is listed here.
Class: Metabolism > Carbohydrate metabolism

Isoleucine biosynthesis, pyruvate => 2-oxobutanoate (module M00535, partly present)
1) Pyruvate => (R)-2-Methylmalate. Reaction R07399.
2) (R)-2-Methylmalate <=> 2-Methylmaleate. (R)-2-Methylmalate <=> 2-Methylmaleate + H2O (R03896, EC 4.2.1.35). Catalysed by 3-isopropylmalate/(R)-2-methylmalate dehydratase large subunit: HLB42_08610; 3-isopropylmalate/(R)-2-methylmalate dehydratase small subunit: HLB42_05130.
3) 2-Methylmaleate <=> D-erythro-3-Methylmalate. 2-Methylmaleate + H2O <=> D-erythro-3-Methylmalate (R03898, EC 4.2.1.35). Catalysed by 3-isopropylmalate/(R)-2-methylmalate dehydratase large subunit: HLB42_08610; 3-isopropylmalate/(R)-2-methylmalate dehydratase small subunit: HLB42_05130.
4) D-erythro-3-Methylmalate <=> 2-Oxobutanoate. 2-Oxobutanoate + CO2 + NADH + H+ <=> D-erythro-3-Methylmalate + NAD+ (R00994, EC 1.1.1.85). Catalysed by 3-isopropylmalate dehydrogenase: leuB (HLB42_05135).

Further reactions
- Pyruvate => Parapyruvate. Parapyruvate <=> 2 Pyruvate (R00008, EC 4.1.3.17). Catalysed by 4-hydroxy-4-methyl-2-oxoglutarate aldolase: HLB42_19830.
- Pyruvate => (S)-2-Acetolactate. (S)-2-Acetolactate + CO2 <=> 2 Pyruvate (R00226, EC 2.2.1.6). Catalysed by acetolactate synthase I/II/III large subunit: ilvB (HLB42_06965); acetolactate synthase I/III small subunit: ilvN (HLB42_06960).
- Itaconate <=> Itaconyl-CoA. ATP + Itaconate + CoA <=> ADP + Orthophosphate + Itaconyl-CoA (R02404, EC 6.2.1.5). Catalysed by succinyl-CoA synthetase alpha subunit: sucD (HLB42_08150); succinyl-CoA synthetase beta subunit: sucC (HLB42_08145).
